Taurine and hypotaurine metabolism - Tetragenococcus halophilus YJ1
KEGG pathway tey00430
Organism: Tetragenococcus halophilus YJ1 (Prokaryotes > Bacteria > Bacilli > Tetragenococcus)
Projected from a reference pathway through KEGG orthologs, so not all of it need apply to this organism.
Class: Metabolism > Metabolism of other amino acids

Phosphate acetyltransferase-acetate kinase pathway, acetyl-CoA => acetate (module M00579, complete in this genome)
(1) Acetyl-CoA <=> Acetyl phosphate. Acetyl-CoA + Orthophosphate <=> CoA + Acetyl phosphate (R00230, EC 2.3.1.8). Catalysed by phosphate acetyltransferase: pta (GLW17_11600).
(2) Acetyl phosphate <=> Acetate. ATP + Acetate <=> ADP + Acetyl phosphate (R00315, EC 2.7.2.1). Catalysed by acetate kinase: GLW17_05780.

Further reactions
  Taurine => 5-L-Glutamyl-taurine. (5-L-Glutamyl)-peptide + Taurine <=> Peptide + 5-L-Glutamyl-taurine (R01687, EC 2.3.2.2). Catalysed by gamma-glutamyltranspeptidase / glutathione hydrolase: ggt (GLW17_04445).
  L-Alanine <=> Pyruvate. L-Alanine + NAD+ + H2O <=> Pyruvate + Ammonia + NADH + H+ (R00396, EC 1.4.1.1). Catalysed by alanine dehydrogenase: ald (GLW17_03020).

Modules complete in this genome
  Phosphate acetyltransferase-acetate kinase pathway, acetyl-CoA => acetate (M00579)
